Ubiquinone and other terpenoid-quinone biosynthesis in Shewanella sp. S8
Subsystem of Shewanella_sp_S8_bc8_testmultiplegenomes (TheMEMOLab/SalmonMicrobialGenomeAtlas_SMGA), a genome-scale metabolic model of Shewanella sp. S8. It holds 18 reactions and 20 genes.
The model file names no subsystems; reactions are grouped by the subsystem or pathway that their identifiers have in BiGG, VMH, KEGG or MetaCyc, so a group may be only a fragment of its pathway.

reaction | equation | compartment | EC | gene rule | PMID
L tyrosine 2 oxoglutarate aminotransferase | 2-Oxoglutarate + L-Tyrosine <-> L-Glutamate + 3-(4-Hydroxyphenyl)pyruvate | cytosol | 2.6.1.1, 2.6.1.5, 2.6.1.57 | Shewanella_sp._S8_bc8__testmultiplegenomes.RAST.CDS.3216 or Shewanella_sp._S8_bc8__testmultiplegenomes.RAST.CDS.3216 or (Shewanella_sp._S8_bc8__testmultiplegenomes.RAST.CDS.3031 or Shewanella_sp._S8_bc8__testmultiplegenomes.RAST.CDS.3216 or Shewanella_sp._S8_bc8__testmultiplegenomes.RAST.CDS.3333 or Shewanella_sp._S8_bc8__testmultiplegenomes.RAST.CDS.1827) or Shewanella_sp._S8_bc8__testmultiplegenomes.RAST.CDS.2913 | -
4 Hydroxyphenylpyruvate oxygen oxidoreductase hydroxylating decarboxylating | O2 + 3-(4-Hydroxyphenyl)pyruvate -> CO2 + Homogentisate | cytosol | 1.13.11.27 | Shewanella_sp._S8_bc8__testmultiplegenomes.RAST.CDS.2652 | -
chorismate pyruvate lyase 4 hydroxybenzoate forming | Chorismate -> Pyruvate + 4-Hydroxybenzoate | cytosol | 4.1.3.40 | Shewanella_sp._S8_bc8__testmultiplegenomes.RAST.CDS.701 | -
all trans octaprenyl diphosphate 4 hydroxybenzoate 3 octaprenyltransferase | 4-Hydroxybenzoate + All-trans-Octaprenyl diphosphate -> H+ + Diphosphate + 3-Octaprenyl-4-hydroxybenzoate | cytosol | 2.5.1.-, 2.5.1.39 | Shewanella_sp._S8_bc8__testmultiplegenomes.RAST.CDS.1426 | -
3 octaprenyl 4 hydroxybenzoate carboxy lyase | H+ + 3-Octaprenyl-4-hydroxybenzoate -> CO2 + 2-Octaprenylphenol | cytosol | 4.1.1.- | Shewanella_sp._S8_bc8__testmultiplegenomes.RAST.CDS.1456 | -
R04987 | H+ + O2 + NADPH + 2-Octaprenylphenol -> H2O + NADP+ + 2-Octaprenyl-6-hydroxyphenol | cytosol | 1.14.13.- | Shewanella_sp._S8_bc8__testmultiplegenomes.RAST.CDS.1636 | -
S adenosyl L methionine 3 all trans octaprenylbenzene 1 2 diol 2 O methyltransferase | S-Adenosyl-L-methionine + 2-Octaprenyl-6-hydroxyphenol <-> H+ + S-Adenosyl-L-homocysteine + 2-Octaprenyl-6-methoxyphenol | cytosol | 2.1.1.222 | Shewanella_sp._S8_bc8__testmultiplegenomes.RAST.CDS.3024 or Shewanella_sp._S8_bc8__testmultiplegenomes.RAST.CDS.3024 | -
R04989 | O2 + NADPH + 2-Octaprenyl-6-methoxyphenol -> H2O + H+ + NADP+ + 2-Octaprenyl-6-methoxy-1,4-benzoquinone | cytosol | 1.14.13.- | Shewanella_sp._S8_bc8__testmultiplegenomes.RAST.CDS.1635 | -
R_rxn03397 | S-Adenosyl-L-methionine + 2-Octaprenyl-6-methoxy-1,4-benzoquinone -> H+ + S-Adenosyl-L-homocysteine + 2-Octaprenyl-3-methyl-6-methoxy-1,4-benzoquinone | cytosol | 2.1.1.201 | Shewanella_sp._S8_bc8__testmultiplegenomes.RAST.CDS.383 | -
2 Octaprenyl 3 methyl 6 methoxy 1 4 benzoquinone NADPH2 oxygen oxidoreductase | H+ + O2 + NADPH + 2-Octaprenyl-3-methyl-6-methoxy-1,4-benzoquinone -> H2O + NADP+ + ocmhmxbq | cytosol | 1.14.13.- | Shewanella_sp._S8_bc8__testmultiplegenomes.RAST.CDS.1993 | -
R05614 | S-Adenosyl-L-methionine + ocmhmxbq <-> H+ + S-Adenosyl-L-homocysteine + Ubiquinone-8 | cytosol | 2.1.1.64 | Shewanella_sp._S8_bc8__testmultiplegenomes.RAST.CDS.3024 or Shewanella_sp._S8_bc8__testmultiplegenomes.RAST.CDS.3024 | -
solanesyl diphosphate 4 hydroxybenzoate nonaprenyltransferase | 4-Hydroxybenzoate + atnodp -> H+ + Diphosphate + nprnlhb | cytosol | 2.5.1.39 | Shewanella_sp._S8_bc8__testmultiplegenomes.RAST.CDS.1426 | -
chorismate hydroxymutase | Chorismate <-> Isochorismate | cytosol | 5.4.4.2, 5.4.99.6 | Shewanella_sp._S8_bc8__testmultiplegenomes.RAST.CDS.901 | -
2 succinyl 5 enolpyruvyl 6 hydroxy 3 cyclohexene 1 carboxylate synthase | H+ + 2-Oxoglutarate + Isochorismate -> CO2 + 2s5epchc | cytosol | 2.2.1.9 | Shewanella_sp._S8_bc8__testmultiplegenomes.RAST.CDS.1088 | -
2 succinyl 6 hydroxy 2 4 cyclohexadiene 1 carboxylate synthase | 2s5epchc -> Pyruvate + 2-Succinyl-6-hydroxy-2,4-cyclohexadiene-1-carboxylate | cytosol | 4.2.99.20 | Shewanella_sp._S8_bc8__testmultiplegenomes.RAST.CDS.1087 | -
1R 6R 6 hydroxy 2 succinylcyclohexa 2 4 diene 1 carboxylate hydrolyase 2 succinylbenzoate forming | 2-Succinyl-6-hydroxy-2,4-cyclohexadiene-1-carboxylate -> H2O + O-Succinylbenzoate | cytosol | 4.2.1.113 | Shewanella_sp._S8_bc8__testmultiplegenomes.RAST.CDS.1086 | -
O Succinylbenzoate CoA ligase AMP forming | ATP + CoA + O-Succinylbenzoate -> H+ + Diphosphate + AMP + O-Succinylbenzoyl-CoA | cytosol | 6.2.1.26 | Shewanella_sp._S8_bc8__testmultiplegenomes.RAST.CDS.1085 | -
4 2 carboxyphenyl 4 oxobutanoyl CoA dehydratase cyclizing | H+ + O-Succinylbenzoyl-CoA -> H2O + dhnacoa | cytosol | 4.1.3.36 | Shewanella_sp._S8_bc8__testmultiplegenomes.RAST.CDS.857 | -

Genes: Shewanella_sp._S8_bc8__testmultiplegenomes.RAST.CDS.3216, Shewanella_sp._S8_bc8__testmultiplegenomes.RAST.CDS.3031, Shewanella_sp._S8_bc8__testmultiplegenomes.RAST.CDS.3333, Shewanella_sp._S8_bc8__testmultiplegenomes.RAST.CDS.1827, Shewanella_sp._S8_bc8__testmultiplegenomes.RAST.CDS.2913, Shewanella_sp._S8_bc8__testmultiplegenomes.RAST.CDS.701, Shewanella_sp._S8_bc8__testmultiplegenomes.RAST.CDS.901, Shewanella_sp._S8_bc8__testmultiplegenomes.RAST.CDS.2652, Shewanella_sp._S8_bc8__testmultiplegenomes.RAST.CDS.1085, Shewanella_sp._S8_bc8__testmultiplegenomes.RAST.CDS.1086, Shewanella_sp._S8_bc8__testmultiplegenomes.RAST.CDS.1456, Shewanella_sp._S8_bc8__testmultiplegenomes.RAST.CDS.1636, Shewanella_sp._S8_bc8__testmultiplegenomes.RAST.CDS.3024, Shewanella_sp._S8_bc8__testmultiplegenomes.RAST.CDS.1635, Shewanella_sp._S8_bc8__testmultiplegenomes.RAST.CDS.383, Shewanella_sp._S8_bc8__testmultiplegenomes.RAST.CDS.1426, Shewanella_sp._S8_bc8__testmultiplegenomes.RAST.CDS.1993, Shewanella_sp._S8_bc8__testmultiplegenomes.RAST.CDS.857, Shewanella_sp._S8_bc8__testmultiplegenomes.RAST.CDS.1088, Shewanella_sp._S8_bc8__testmultiplegenomes.RAST.CDS.1087